iJO1366 (dn8-bit/Muacc): Cell Envelope Biosynthesis
Organism: Escherichia coli str. K-12 substr. MG1655
134 reactions and 53 genes.

reaction | equation | compartment | EC | gene rule | PMID
GALUi: UTP-glucose-1-phosphate uridylyltransferase (irreversible) | UTP + H+ + D-Glucose 1-phosphate → Diphosphate + UDPglucose | cytoplasm | 2.7.7.9 | galU | -
UDPGD: UDPglucose 6-dehydrogenase | 2 Nicotinamide adenine dinucleotide + H2O + UDPglucose → 3 H+ + UDP-D-glucuronate + 2 Nicotinamide adenine dinucleotide - reduced | cytoplasm | 1.1.1.22 | ugd | -
FACOAL140t2pp: fatty-acid-CoA ligase (tetradecanoate transport via vectoral Co-A coupling) | Coenzyme A [cytoplasm] + ATP [cytoplasm] + tetradecanoate (n-C14:0) [periplasm] + H+ [periplasm] → AMP [cytoplasm] + Diphosphate [cytoplasm] + H+ [cytoplasm] + Tetradecanoyl-CoA (n-C14:0CoA) [cytoplasm] | several | 6.2.1.3 | fadK or fadD | -
FACOAE140: fatty-acid-CoA thioesterase (tetradecanoate) | Tetradecanoyl-CoA (n-C14:0CoA) + H2O → H+ + Coenzyme A + tetradecanoate (n-C14:0) | cytoplasm | 3.1.2.2 | tesB | -
AACPS1: acyl-[acyl-carrier-protein] synthetase (n-C14:0) | ATP + tetradecanoate (n-C14:0) + acyl carrier protein → AMP + Myristoyl-ACP (n-C14:0ACP) + Diphosphate | cytoplasm | 6.2.1.20 | aas and acpP | -
3OAS160: 3-oxoacyl-[acyl-carrier-protein] synthase (n-C16:0) | Myristoyl-ACP (n-C14:0ACP) + H+ + Malonyl-[acyl-carrier protein] → 3-Oxohexadecanoyl-[acyl-carrier protein] + CO2 + acyl carrier protein | cytoplasm | 2.3.1.41 | fabB or fabF | -
3OAR160: 3-oxoacyl-[acyl-carrier-protein] reductase (n-C16:0) | H+ + Nicotinamide adenine dinucleotide phosphate - reduced + 3-Oxohexadecanoyl-[acyl-carrier protein] ⇌ Nicotinamide adenine dinucleotide phosphate + R-3-hydroxypalmitoyl-[acyl-carrier protein] | cytoplasm | 1.1.1.100 | fabG | -
3HAD160: 3-hydroxyacyl-[acyl-carrier-protein] dehydratase (n-C16:0) | R-3-hydroxypalmitoyl-[acyl-carrier protein] → trans-Hexadec-2-enoyl-[acyl-carrier protein] + H2O | cytoplasm | 4.2.1.61 | fabA or fabZ | -
EAR160x: enoyl-[acyl-carrier-protein] reductase (NADH) (n-C16:0) | trans-Hexadec-2-enoyl-[acyl-carrier protein] + H+ + Nicotinamide adenine dinucleotide - reduced → Nicotinamide adenine dinucleotide + Palmitoyl-ACP (n-C16:0ACP) | cytoplasm | 1.3.1.9 | fabI | -
3OAS180: 3-oxoacyl-[acyl-carrier-protein] synthase (n-C18:0) | H+ + Malonyl-[acyl-carrier protein] + Palmitoyl-ACP (n-C16:0ACP) → 3-Oxooctadecanoyl-[acyl-carrier protein] + CO2 + acyl carrier protein | cytoplasm | 2.3.1.41 | fabF or fabB | -
3OAR180: 3-oxoacyl-[acyl-carrier-protein] reductase (n-C18:0) | H+ + Nicotinamide adenine dinucleotide phosphate - reduced + 3-Oxooctadecanoyl-[acyl-carrier protein] ⇌ Nicotinamide adenine dinucleotide phosphate + (R)-3-Hydroxyoctadecanoyl-[acyl-carrier protein] | cytoplasm | 1.1.1.100 | fabG | -
3HAD180: 3-hydroxyacyl-[acyl-carrier-protein] dehydratase (n-C18:0) | (R)-3-Hydroxyoctadecanoyl-[acyl-carrier protein] → H2O + trans-octadec-2-enoyl-[acyl-carrier protein] | cytoplasm | 4.2.1.61 | fabA or fabZ | -
EAR180x: enoyl-[acyl-carrier-protein] reductase (NADH) (n-C18:0) | H+ + Nicotinamide adenine dinucleotide - reduced + trans-octadec-2-enoyl-[acyl-carrier protein] → Octadecanoyl-ACP (n-C18:0ACP) + Nicotinamide adenine dinucleotide | cytoplasm | 1.3.1.9 | fabI | -
EAR180y: enoyl-[acyl-carrier-protein] reductase (NADPH) (n-C18:0) | H+ + Nicotinamide adenine dinucleotide phosphate - reduced + trans-octadec-2-enoyl-[acyl-carrier protein] → Nicotinamide adenine dinucleotide phosphate + Octadecanoyl-ACP (n-C18:0ACP) | cytoplasm | 1.3.1.10 | fabI | -
AACPS9: acyl-[acyl-carrier-protein] synthetase  (n-C8:0) | ATP + octanoate (n-C8:0) + acyl carrier protein → AMP + Octanoyl-ACP (n-C8:0ACP) + Diphosphate | cytoplasm | 6.2.1.20 | aas and acpP | -
3OAS100: 3-oxoacyl-[acyl-carrier-protein] synthase (n-C10:0) | Octanoyl-ACP (n-C8:0ACP) + H+ + Malonyl-[acyl-carrier protein] → 3-Oxodecanoyl-[acyl-carrier protein] + CO2 + acyl carrier protein | cytoplasm | 2.3.1.41 | fabB or fabF | -
3OAR100: 3-oxoacyl-[acyl-carrier-protein] reductase (n-C10:0) | H+ + Nicotinamide adenine dinucleotide phosphate - reduced + 3-Oxodecanoyl-[acyl-carrier protein] ⇌ Nicotinamide adenine dinucleotide phosphate + (R)-3-Hydroxydecanoyl-[acyl-carrier protein] | cytoplasm | 1.1.1.100 | fabG | -
3HAD100: 3-hydroxyacyl-[acyl-carrier-protein] dehydratase (n-C10:0) | (R)-3-Hydroxydecanoyl-[acyl-carrier protein] → trans-Dec-2-enoyl-[acyl-carrier protein] + H2O | cytoplasm | 4.2.1.60 | fabA or fabZ | -
EAR100x: enoyl-[acyl-carrier-protein] reductase (NADH) (n-C10:0) | trans-Dec-2-enoyl-[acyl-carrier protein] + H+ + Nicotinamide adenine dinucleotide - reduced → Nicotinamide adenine dinucleotide + Decanoyl-ACP (n-C10:0ACP) | cytoplasm | 1.3.1.9 | fabI | -
3OAS120: 3-oxoacyl-[acyl-carrier-protein] synthase (n-C12:0) | H+ + Decanoyl-ACP (n-C10:0ACP) + Malonyl-[acyl-carrier protein] → 3-Oxododecanoyl-[acyl-carrier protein] + CO2 + acyl carrier protein | cytoplasm | 2.3.1.41 | fabF or fabB | -
3OAR120: 3-oxoacyl-[acyl-carrier-protein] reductase (n-C12:0) | 3-Oxododecanoyl-[acyl-carrier protein] + H+ + Nicotinamide adenine dinucleotide phosphate - reduced ⇌ Nicotinamide adenine dinucleotide phosphate + (R)-3-Hydroxydodecanoyl-[acyl-carrier protein] | cytoplasm | 1.1.1.100 | fabG | -
3HAD120: 3-hydroxyacyl-[acyl-carrier-protein] dehydratase (n-C12:0) | (R)-3-Hydroxydodecanoyl-[acyl-carrier protein] → H2O + trans-Dodec-2-enoyl-[acyl-carrier protein] | cytoplasm | 4.2.1.61 | fabZ or fabA | -
EAR120x: enoyl-[acyl-carrier-protein] reductase (NADH) (n-C12:0) | H+ + Nicotinamide adenine dinucleotide - reduced + trans-Dodec-2-enoyl-[acyl-carrier protein] → Nicotinamide adenine dinucleotide + Dodecanoyl-ACP (n-C12:0ACP) | cytoplasm | 1.3.1.9 | fabI | -
FA120ACPHi: fatty-acyl-ACP hydrolase | H2O + Dodecanoyl-ACP (n-C12:0ACP) → H+ + Dodecanoate (n-C12:0) + acyl carrier protein | cytoplasm | 3.1.2.14 | acpH | -
AACPS8: acyl-[acyl-carrier-protein] synthetase  (n-C10:0) | ATP + acyl carrier protein + Decanoate (n-C10:0) → AMP + Diphosphate + Decanoyl-ACP (n-C10:0ACP) | cytoplasm | 6.2.1.20 | aas and acpP | -
FA100ACPHi: fatty-acyl-ACP hydrolase | Decanoyl-ACP (n-C10:0ACP) + H2O → H+ + acyl carrier protein + Decanoate (n-C10:0) | cytoplasm | 3.1.2.14 | acpH | -
AACPS7: acyl-[acyl-carrier-protein] synthetase  (n-C12:0) | ATP + Dodecanoate (n-C12:0) + acyl carrier protein → AMP + Diphosphate + Dodecanoyl-ACP (n-C12:0ACP) | cytoplasm | 6.2.1.20 | aas and acpP | -
3OAS140: 3-oxoacyl-[acyl-carrier-protein] synthase (n-C14:0) | H+ + Malonyl-[acyl-carrier protein] + Dodecanoyl-ACP (n-C12:0ACP) → 3-Oxotetradecanoyl-[acyl-carrier protein] + CO2 + acyl carrier protein | cytoplasm | 2.3.1.41 | fabB or fabF | -
3OAR140: 3-oxoacyl-[acyl-carrier-protein] reductase (n-C14:0) | 3-Oxotetradecanoyl-[acyl-carrier protein] + H+ + Nicotinamide adenine dinucleotide phosphate - reduced ⇌ Nicotinamide adenine dinucleotide phosphate + (R)-3-Hydroxytetradecanoyl-[acyl-carrier protein] | cytoplasm | 1.1.1.100 | fabG | -
3HAD140: 3-hydroxyacyl-[acyl-carrier-protein] dehydratase (n-C14:0) | (R)-3-Hydroxytetradecanoyl-[acyl-carrier protein] → trans-Tetradec-2-enoyl-[acyl-carrier protein] + H2O | cytoplasm | 4.2.1.61 | fabA or fabZ | -
EAR140x: enoyl-[acyl-carrier-protein] reductase (NADH) (n-C14:0) | H+ + trans-Tetradec-2-enoyl-[acyl-carrier protein] + Nicotinamide adenine dinucleotide - reduced → Myristoyl-ACP (n-C14:0ACP) + Nicotinamide adenine dinucleotide | cytoplasm | 1.3.1.9 | fabI | -
FA140ACPHi: fatty-acyl-ACP hydrolase | Myristoyl-ACP (n-C14:0ACP) + H2O → H+ + tetradecanoate (n-C14:0) + acyl carrier protein | cytoplasm | 3.1.2.14 | acpH | -
AACPS6: acyl-[acyl-carrier-protein] synthetase  (n-C18:0) | ATP + octadecanoate (n-C18:0) + acyl carrier protein → AMP + Diphosphate + Octadecanoyl-ACP (n-C18:0ACP) | cytoplasm | 6.2.1.20 | aas and acpP | -
AACPS5: acyl-[acyl-carrier-protein] synthetase  (n-C18:1) | ATP + octadecenoate (n-C18:1) + acyl carrier protein → AMP + cis-octadec-11-enoyl-[acyl-carrier protein] (n-C18:1) + Diphosphate | cytoplasm | 6.2.1.20 | aas and acpP | -
AACPS4: acyl-[acyl-carrier-protein] synthetase  (n-C16:1) | Hexadecenoate (n-C16:1) + ATP + acyl carrier protein → AMP + Diphosphate + cis-hexadec-9-enoyl-[acyl-carrier protein] (n-C16:1) | cytoplasm | 6.2.1.20 | aas and acpP | -
FA161ACPHi: fatty-acyl-ACP hydrolase | H2O + cis-hexadec-9-enoyl-[acyl-carrier protein] (n-C16:1) → Hexadecenoate (n-C16:1) + H+ + acyl carrier protein | cytoplasm | 3.1.2.14 | acpH | -
AACPS3: acyl-[acyl-carrier-protein] synthetase  (n-C16:0) | Hexadecanoate (n-C16:0) + ATP + acyl carrier protein → AMP + Diphosphate + Palmitoyl-ACP (n-C16:0ACP) | cytoplasm | 6.2.1.20 | aas and acpP | -
FA160ACPHi: fatty-acyl-ACP hydrolase | H2O + Palmitoyl-ACP (n-C16:0ACP) → Hexadecanoate (n-C16:0) + H+ + acyl carrier protein | cytoplasm | 3.1.2.14 | acpH | -
AACPS2: acyl-[acyl-carrier-protein] synthetase  (n-C14:1) | ATP + acyl carrier protein + tetradecenoate (n-C14:1) → AMP + Diphosphate + cis-tetradec-7-enoyl-[acyl-carrier protein] (n-C14:1) | cytoplasm | 6.2.1.20 | aas and acpP | -
3OAS161: 3-oxoacyl-[acyl-carrier-protein] synthase (n-C16:1) | H+ + Malonyl-[acyl-carrier protein] + cis-tetradec-7-enoyl-[acyl-carrier protein] (n-C14:1) → 3-oxo-cis-palm-9-eoyl-[acyl-carrier protein] + CO2 + acyl carrier protein | cytoplasm | 2.3.1.41 | fabB | -
3OAR161: 3-oxoacyl-[acyl-carrier-protein] reductase (n-C16:1) | 3-oxo-cis-palm-9-eoyl-[acyl-carrier protein] + H+ + Nicotinamide adenine dinucleotide phosphate - reduced → Nicotinamide adenine dinucleotide phosphate + (R)-3-hydroxy-cis-palm-9-eoyl-[acyl-carrier protein] | cytoplasm | 1.1.1.100 | fabG | -
3HAD161: 3-hydroxyacyl-[acyl-carrier-protein] dehydratase (n-C16:1) | (R)-3-hydroxy-cis-palm-9-eoyl-[acyl-carrier protein] → trans-3-cis-9-palmitoleoyl-[acyl-carrier protein] + H2O | cytoplasm | 4.2.1.61 | fabZ or fabA | -
EAR161y: enoyl-[acyl-carrier-protein] reductase (NADPH) (n-C16:1) | trans-3-cis-9-palmitoleoyl-[acyl-carrier protein] + H+ + Nicotinamide adenine dinucleotide phosphate - reduced → Nicotinamide adenine dinucleotide phosphate + cis-hexadec-9-enoyl-[acyl-carrier protein] (n-C16:1) | cytoplasm | 1.3.1.10 | fabI | -
3OAS181: 3-oxoacyl-[acyl-carrier-protein] synthase (n-C18:1) | H+ + cis-hexadec-9-enoyl-[acyl-carrier protein] (n-C16:1) + Malonyl-[acyl-carrier protein] → CO2 + 3-oxo-cis-vacc-11-enoyl-[acyl-carrier protein] + acyl carrier protein | cytoplasm | 2.3.1.41 | fabF | -
3OAR181: 3-oxoacyl-[acyl-carrier-protein] reductase (n-C18:1) | H+ + Nicotinamide adenine dinucleotide phosphate - reduced + 3-oxo-cis-vacc-11-enoyl-[acyl-carrier protein] → Nicotinamide adenine dinucleotide phosphate + (R)-3-hydroxy-cis-vacc-11-enoyl-[acyl-carrier protein] | cytoplasm | 1.1.1.100 | fabG | -
3HAD181: 3-hydroxyacyl-[acyl-carrier-protein] dehydratase (n-C18:1) | (R)-3-hydroxy-cis-vacc-11-enoyl-[acyl-carrier protein] → trans-3-cis-11-vacceoyl-[acyl-carrier protein] + H2O | cytoplasm | 4.2.1.61 | fabA or fabZ | -
EAR181y: enoyl-[acyl-carrier-protein] reductase (NADPH) (n-C18:1) | H+ + trans-3-cis-11-vacceoyl-[acyl-carrier protein] + Nicotinamide adenine dinucleotide phosphate - reduced → Nicotinamide adenine dinucleotide phosphate + cis-octadec-11-enoyl-[acyl-carrier protein] (n-C18:1) | cytoplasm | 1.3.1.10 | fabI | -
EAR181x: enoyl-[acyl-carrier-protein] reductase (NADH) (n-C18:1) | H+ + trans-3-cis-11-vacceoyl-[acyl-carrier protein] + Nicotinamide adenine dinucleotide - reduced → cis-octadec-11-enoyl-[acyl-carrier protein] (n-C18:1) + Nicotinamide adenine dinucleotide | cytoplasm | 1.3.1.9 | fabI | -
EAR161x: enoyl-[acyl-carrier-protein] reductase (NADH) (n-C16:1) | trans-3-cis-9-palmitoleoyl-[acyl-carrier protein] + H+ + Nicotinamide adenine dinucleotide - reduced → Nicotinamide adenine dinucleotide + cis-hexadec-9-enoyl-[acyl-carrier protein] (n-C16:1) | cytoplasm | 1.3.1.9 | fabI | -
FA141ACPHi: fatty-acyl-ACP hydrolase | H2O + cis-tetradec-7-enoyl-[acyl-carrier protein] (n-C14:1) → H+ + acyl carrier protein + tetradecenoate (n-C14:1) | cytoplasm | 3.1.2.14 | acpH | -
EAR140y: enoyl-[acyl-carrier-protein] reductase (NADPH) (n-C14:0) | H+ + trans-Tetradec-2-enoyl-[acyl-carrier protein] + Nicotinamide adenine dinucleotide phosphate - reduced → Myristoyl-ACP (n-C14:0ACP) + Nicotinamide adenine dinucleotide phosphate | cytoplasm | 1.3.1.10 | fabI | -
EAR120y: enoyl-[acyl-carrier-protein] reductase (NADPH) (n-C12:0) | H+ + Nicotinamide adenine dinucleotide phosphate - reduced + trans-Dodec-2-enoyl-[acyl-carrier protein] → Nicotinamide adenine dinucleotide phosphate + Dodecanoyl-ACP (n-C12:0ACP) | cytoplasm | 1.3.1.10 | fabI | -
EAR100y: enoyl-[acyl-carrier-protein] reductase (NADPH) (n-C10:0) | trans-Dec-2-enoyl-[acyl-carrier protein] + H+ + Nicotinamide adenine dinucleotide phosphate - reduced → Nicotinamide adenine dinucleotide phosphate + Decanoyl-ACP (n-C10:0ACP) | cytoplasm | 1.3.1.10 | fabI | -
T2DECAI: trans-2-decenoyl-ACP isomerase | trans-Dec-2-enoyl-[acyl-carrier protein] ⇌ cis-dec-3-enoyl-[acyl-carrier protein] (n-C10:1) | cytoplasm | - | fabA | -
3OAS121: 3-oxoacyl-[acyl-carrier-protein] synthase (n-C12:1) | H+ + cis-dec-3-enoyl-[acyl-carrier protein] (n-C10:1) + Malonyl-[acyl-carrier protein] → 3-oxo-cis-dodec-5-enoyl-[acyl-carrier protein] + CO2 + acyl carrier protein | cytoplasm | 2.3.1.41 | fabB | -
3OAR121: 3-oxoacyl-[acyl-carrier-protein] reductase (n-C12:1) | 3-oxo-cis-dodec-5-enoyl-[acyl-carrier protein] + H+ + Nicotinamide adenine dinucleotide phosphate - reduced → Nicotinamide adenine dinucleotide phosphate + (R)-3-hydroxy-cis-dodec-5-enoyl-[acyl-carrier protein] | cytoplasm | 1.1.1.100 | fabG | -
3HAD121: 3-hydroxyacyl-[acyl-carrier-protein] dehydratase (n-C12:1) | (R)-3-hydroxy-cis-dodec-5-enoyl-[acyl-carrier protein] → trans-3-cis-5-dodecenoyl-[acyl-carrier protein] + H2O | cytoplasm | 4.2.1.61 | fabZ or fabA | -
EAR121y: enoyl-[acyl-carrier-protein] reductase (NADPH) (n-C12:1) | H+ + trans-3-cis-5-dodecenoyl-[acyl-carrier protein] + Nicotinamide adenine dinucleotide phosphate - reduced → Nicotinamide adenine dinucleotide phosphate + cis-dodec-5-enoyl-[acyl-carrier protein] (n-C12:1) | cytoplasm | 1.3.1.10 | fabI | -
3OAS141: 3-oxoacyl-[acyl-carrier-protein] synthase (n-C14:1) | H+ + cis-dodec-5-enoyl-[acyl-carrier protein] (n-C12:1) + Malonyl-[acyl-carrier protein] → 3-oxo-cis-myristol-7-eoyl-[acyl-carrier protein] + CO2 + acyl carrier protein | cytoplasm | 2.3.1.41 | fabB | -
3OAR141: 3-oxoacyl-[acyl-carrier-protein] reductase (n-C14:1) | 3-oxo-cis-myristol-7-eoyl-[acyl-carrier protein] + H+ + Nicotinamide adenine dinucleotide phosphate - reduced → Nicotinamide adenine dinucleotide phosphate + (R)-3-hydroxy-cis-myristol-7-eoyl-[acyl-carrier protein] | cytoplasm | 1.1.1.100 | fabG | -
3HAD141: 3-hydroxyacyl-[acyl-carrier-protein] dehydratase (n-C14:1) | (R)-3-hydroxy-cis-myristol-7-eoyl-[acyl-carrier protein] → H2O + trans-3-cis-7-myristoleoyl-[acyl-carrier protein] | cytoplasm | 4.2.1.61 | fabA or fabZ | -
EAR141y: enoyl-[acyl-carrier-protein] reductase (NADPH) (n-C14:1) | H+ + Nicotinamide adenine dinucleotide phosphate - reduced + trans-3-cis-7-myristoleoyl-[acyl-carrier protein] → Nicotinamide adenine dinucleotide phosphate + cis-tetradec-7-enoyl-[acyl-carrier protein] (n-C14:1) | cytoplasm | 1.3.1.10 | fabI | -
EAR141x: enoyl-[acyl-carrier-protein] reductase (NADH) (n-C14:1) | H+ + Nicotinamide adenine dinucleotide - reduced + trans-3-cis-7-myristoleoyl-[acyl-carrier protein] → Nicotinamide adenine dinucleotide + cis-tetradec-7-enoyl-[acyl-carrier protein] (n-C14:1) | cytoplasm | 1.3.1.9 | fabI | -
EAR121x: enoyl-[acyl-carrier-protein] reductase (NADH) (n-C12:1) | H+ + trans-3-cis-5-dodecenoyl-[acyl-carrier protein] + Nicotinamide adenine dinucleotide - reduced → Nicotinamide adenine dinucleotide + cis-dodec-5-enoyl-[acyl-carrier protein] (n-C12:1) | cytoplasm | 1.3.1.9 | fabI | -
FA80ACPHi: fatty-acyl-ACP hydrolase | Octanoyl-ACP (n-C8:0ACP) + H2O → H+ + octanoate (n-C8:0) + acyl carrier protein | cytoplasm | 3.1.2.14 | acpH | -
EAR160y: enoyl-[acyl-carrier-protein] reductase (NADPH) (n-C16:0) | trans-Hexadec-2-enoyl-[acyl-carrier protein] + H+ + Nicotinamide adenine dinucleotide phosphate - reduced → Nicotinamide adenine dinucleotide phosphate + Palmitoyl-ACP (n-C16:0ACP) | cytoplasm | 1.3.1.10 | fabI | -
FACOAL120t2pp: fatty-acid-CoA ligase (dodecanoate transport via vectoral Co-A coupling) | Coenzyme A [cytoplasm] + ATP [cytoplasm] + H+ [periplasm] + Dodecanoate (n-C12:0) [periplasm] → AMP [cytoplasm] + Diphosphate [cytoplasm] + H+ [cytoplasm] + Dodecanoyl-CoA (n-C12:0CoA) [cytoplasm] | several | 6.2.1.3 | fadK or fadD | -
FACOAE120: fatty-acid-CoA thioesterase (dodecanoate) | Dodecanoyl-CoA (n-C12:0CoA) + H2O → H+ + Coenzyme A + Dodecanoate (n-C12:0) | cytoplasm | 3.1.2.2 | tesB | -
PGAMT: phosphoglucosamine mutase | D-Glucosamine 1-phosphate ⇌ D-Glucosamine 6-phosphate | cytoplasm | 5.4.2.10 | glmM | -
FACOAL100t2pp: fatty-acid-CoA ligase (decanoate transport via vectoral Co-A coupling) | Coenzyme A [cytoplasm] + ATP [cytoplasm] + Decanoate (n-C10:0) [periplasm] + H+ [periplasm] → AMP [cytoplasm] + Diphosphate [cytoplasm] + H+ [cytoplasm] + Decanoyl-CoA (n-C10:0CoA) [cytoplasm] | several | 6.2.1.3 | fadD or fadK | -
FACOAE100: fatty-acid-CoA thioesterase (decanoate) | H2O + Decanoyl-CoA (n-C10:0CoA) → H+ + Coenzyme A + Decanoate (n-C10:0) | cytoplasm | 3.1.2.2 | tesB | -
GF6PTA: glutamine-fructose-6-phosphate transaminase | D-Fructose 6-phosphate + L-Glutamine → D-Glucosamine 6-phosphate + L-Glutamate | cytoplasm | 2.6.1.16 | glmS | -
TDPAGTA: dTDP-4-amino-4,6-dideoxy-D-glucose transaminase | dTDP-4-dehydro-6-deoxy-D-glucose + L-Glutamate → 2-Oxoglutarate + dTDP-4-amino-4,6-dideoxy-D-galactose | cytoplasm | 2.6.1.33 | wecE | -
TDPADGAT: dTDP-4-amino-4,6-dideoxy-D-glucose acetyltransferase | dTDP-4-amino-4,6-dideoxy-D-galactose + Acetyl-CoA → H+ + Coenzyme A + dTDP-4-acetamido-4,6-dideoxy-D-galactose | cytoplasm | 2.3.1.210 | rffC | -
AADDGT: dTDP-N-4-acetamido-4,6-dideoxy-D-galactose transferase | Undecaprenyl-diphospho-N-acetylglucosamine-N-acetylmannosaminuronate + dTDP-4-acetamido-4,6-dideoxy-D-galactose → dTDP + H+ + Undecaprenyl-diphospho N-acetylglucosamine-N-acetylmannosaminuronate-N-acetamido-4,6-dideoxy-D-galactose | cytoplasm | 2.4.1.325 | wecF | -
GLUR: glutamate racemase | D-Glutamate ⇌ L-Glutamate | cytoplasm | 5.1.1.3 | murI | -
FACOAL161t2pp: fatty-acid-CoA ligase (hexadecenoate transport via vectoral Co-A coupling) | Coenzyme A [cytoplasm] + ATP [cytoplasm] + Hexadecenoate (n-C16:1) [periplasm] + H+ [periplasm] → AMP [cytoplasm] + Diphosphate [cytoplasm] + H+ [cytoplasm] + Hexadecenoyl-CoA (n-C16:1CoA) [cytoplasm] | several | 6.2.1.3 | fadD or fadK | -
FACOAE161: fatty-acid-CoA thioesterase (hexadecenoate) | Hexadecenoyl-CoA (n-C16:1CoA) + H2O → Hexadecenoate (n-C16:1) + H+ + Coenzyme A | cytoplasm | - | tesB | -
FACOAL180t2pp: fatty-acid-CoA ligase (octadecanoate transport via vectoral Co-A coupling) | Coenzyme A [cytoplasm] + octadecanoate (n-C18:0) [periplasm] + ATP [cytoplasm] + H+ [periplasm] → AMP [cytoplasm] + Diphosphate [cytoplasm] + H+ [cytoplasm] + Stearoyl-CoA (n-C18:0CoA) [cytoplasm] | several | 6.2.1.3 | fadK or fadD | -
FACOAE180: fatty-acid-CoA thioesterase (octadecanoate) | H2O + Stearoyl-CoA (n-C18:0CoA) → H+ + Coenzyme A + octadecanoate (n-C18:0) | cytoplasm | 3.1.2.2 | tesB | -
ALAALAr: D-alanine-D-alanine ligase (reversible) | 2 D-Alanine + ATP ⇌ H+ + D-Alanyl-D-alanine + Phosphate + ADP | cytoplasm | 6.3.2.4 | ddlA or ddlB | -
UGMDDS: UDP-N-acetylmuramoyl-L-alanyl-D-glutamyl-meso-2,6-diaminopimeloyl-D-alanyl-D-alanine synthetase | ATP + D-Alanyl-D-alanine + UDP-N-acetylmuramoyl-L-alanyl-D-gamma-glutamyl-meso-2,6-diaminopimelate → H+ + UDP-N-acetylmuramoyl-L-alanyl-D-glutamyl-meso-2,6-diaminopimeloyl-D-alanyl-D-alanine + Phosphate + ADP | cytoplasm | 6.3.2.15 | murF | -
PAPPT3: phospho-N-acetylmuramoyl-pentapeptide-transferase (meso-2,6-diaminopimelate) | UDP-N-acetylmuramoyl-L-alanyl-D-glutamyl-meso-2,6-diaminopimeloyl-D-alanyl-D-alanine + Undecaprenyl phosphate → Undecaprenyl-diphospho-N-acetylmuramoyl-L-alanyl-D-glutamyl-meso-2,6-diaminopimeloyl-D-alanyl-D-alanine + UMP | cytoplasm | 2.7.8.13 | mraY | -
UAGPT3: UDP-N-acetylglucosamine-N-acetylmuramyl-(pentapeptide)pyrophosphoryl-undecaprenol N-acetylglucosamine transferase | Undecaprenyl-diphospho-N-acetylmuramoyl-L-alanyl-D-glutamyl-meso-2,6-diaminopimeloyl-D-alanyl-D-alanine + UDP-N-acetyl-D-glucosamine → H+ + Undecaprenyl-diphospho-N-acetylmuramoyl-(N-acetylglucosamine)-L-ala-D-glu-meso-2,6-diaminopimeloyl-D-ala-D-ala + UDP | cytoplasm | 2.4.1.227 | murG | -
G1PTT: glucose-1-phosphate thymidylyltransferase | H+ + D-Glucose 1-phosphate + dTTP → Diphosphate + dTDPglucose | cytoplasm | 2.7.7.24 | rfbA or rffH | -
TDPGDH: dTDPglucose 4,6-dehydratase | dTDPglucose → H2O + dTDP-4-dehydro-6-deoxy-D-glucose | cytoplasm | 4.2.1.46 | rffG or rfbB | -
TDPDRE: dTDP-4-dehydrorhamnose 3,5-epimerase | dTDP-4-dehydro-6-deoxy-D-glucose → dTDP-4-dehydro-6-deoxy-L-mannose | cytoplasm | 5.1.3.13 | rfbC | -
TDPDRR: dTDP-4-dehydrorhamnose reductase | H+ + Nicotinamide adenine dinucleotide phosphate - reduced + dTDP-4-dehydro-6-deoxy-L-mannose → Nicotinamide adenine dinucleotide phosphate + dTDP-L-rhamnose | cytoplasm | 1.1.1.133 | rfbD | -
3OAR40: 3-oxoacyl-[acyl-carrier-protein] reductase (n-C4:0) | H+ + Nicotinamide adenine dinucleotide phosphate - reduced + Acetoacetyl-ACP ⇌ Nicotinamide adenine dinucleotide phosphate + (3R)-3-Hydroxyacyl-[acyl-carrier protein] | cytoplasm | 1.1.1.100 | fabG | -
3HAD40: 3-hydroxyacyl-[acyl-carrier-protein] dehydratase (n-C4:0) | (3R)-3-Hydroxyacyl-[acyl-carrier protein] → H2O + But-2-enoyl-[acyl-carrier protein] | cytoplasm | 4.2.1.58 | fabA or fabZ | -
EAR40x: enoyl-[acyl-carrier-protein] reductase (NADH) (n-C4:0) | H+ + Nicotinamide adenine dinucleotide - reduced + But-2-enoyl-[acyl-carrier protein] → Nicotinamide adenine dinucleotide + Butyryl-ACP (n-C4:0ACP) | cytoplasm | 1.3.1.9 | fabI | -
3OAS60: 3-oxoacyl-[acyl-carrier-protein] synthase (n-C6:0) | H+ + Malonyl-[acyl-carrier protein] + Butyryl-ACP (n-C4:0ACP) → 3-Oxohexanoyl-[acyl-carrier protein] + CO2 + acyl carrier protein | cytoplasm | 2.3.1.41 | fabF or fabB | -
3OAR60: 3-oxoacyl-[acyl-carrier-protein] reductase (n-C6:0) | H+ + Nicotinamide adenine dinucleotide phosphate - reduced + 3-Oxohexanoyl-[acyl-carrier protein] ⇌ Nicotinamide adenine dinucleotide phosphate + (R)-3-Hydroxyhexanoyl-[acyl-carrier protein] | cytoplasm | 1.1.1.100 | fabG | -
3HAD60: 3-hydroxyacyl-[acyl-carrier-protein] dehydratase (n-C6:0) | (R)-3-Hydroxyhexanoyl-[acyl-carrier protein] → H2O + trans-Hex-2-enoyl-[acyl-carrier protein] | cytoplasm | 4.2.1.58 | fabA or fabZ | -
EAR60x: enoyl-[acyl-carrier-protein] reductase (NADH) (n-C6:0) | H+ + Nicotinamide adenine dinucleotide - reduced + trans-Hex-2-enoyl-[acyl-carrier protein] → Nicotinamide adenine dinucleotide + Hexanoyl-ACP (n-C6:0ACP) | cytoplasm | 1.3.1.9 | fabI | -
3OAS80: 3-oxoacyl-[acyl-carrier-protein] synthase (n-C8:0) | H+ + Malonyl-[acyl-carrier protein] + Hexanoyl-ACP (n-C6:0ACP) → CO2 + 3-Oxooctanoyl-[acyl-carrier protein] + acyl carrier protein | cytoplasm | 2.3.1.41 | fabB or fabF | -
3OAR80: 3-oxoacyl-[acyl-carrier-protein] reductase (n-C8:0) | H+ + Nicotinamide adenine dinucleotide phosphate - reduced + 3-Oxooctanoyl-[acyl-carrier protein] ⇌ Nicotinamide adenine dinucleotide phosphate + (R)-3-Hydroxyoctanoyl-[acyl-carrier protein] | cytoplasm | 1.1.1.100 | fabG | -
3HAD80: 3-hydroxyacyl-[acyl-carrier-protein] dehydratase (n-C8:0) | (R)-3-Hydroxyoctanoyl-[acyl-carrier protein] → trans-Oct-2-enoyl-[acyl-carrier protein] + H2O | cytoplasm | 4.2.1.58 | fabA or fabZ | -
EAR80y: enoyl-[acyl-carrier-protein] reductase (NADPH) (n-C8:0) | H+ + trans-Oct-2-enoyl-[acyl-carrier protein] + Nicotinamide adenine dinucleotide phosphate - reduced → Nicotinamide adenine dinucleotide phosphate + Octanoyl-ACP (n-C8:0ACP) | cytoplasm | 1.3.1.10 | fabI | -
EAR80x: enoyl-[acyl-carrier-protein] reductase (NADH) (n-C8:0) | H+ + trans-Oct-2-enoyl-[acyl-carrier protein] + Nicotinamide adenine dinucleotide - reduced → Octanoyl-ACP (n-C8:0ACP) + Nicotinamide adenine dinucleotide | cytoplasm | 1.3.1.9 | fabI | -
EAR60y: enoyl-[acyl-carrier-protein] reductase (NADPH) (n-C6:0) | H+ + Nicotinamide adenine dinucleotide phosphate - reduced + trans-Hex-2-enoyl-[acyl-carrier protein] → Nicotinamide adenine dinucleotide phosphate + Hexanoyl-ACP (n-C6:0ACP) | cytoplasm | 1.3.1.10 | fabI | -
EAR40y: enoyl-[acyl-carrier-protein] reductase (NADPH) (n-C4:0) | H+ + Nicotinamide adenine dinucleotide phosphate - reduced + But-2-enoyl-[acyl-carrier protein] → Nicotinamide adenine dinucleotide phosphate + Butyryl-ACP (n-C4:0ACP) | cytoplasm | 1.3.1.10 | fabI | -
MI1PP: myo-inositol 1-phosphatase | 1D-myo-Inositol 1-phosphate + H2O → myo-Inositol + Phosphate | cytoplasm | 3.1.3.25 | suhB | -
UDCPDPpp: undecaprenyl-diphosphatase (periplasm) | Undecaprenyl diphosphate + H2O → Phosphate + Undecaprenyl phosphate + H+ | periplasm | 3.6.1.27 | (pgpB or bacA) or ybjG | -
FACOAL60t2pp: fatty-acid-CoA ligase (hexanoate transport via vectoral Co-A coupling) | Coenzyme A [cytoplasm] + ATP [cytoplasm] + Hexanoate (n-C6:0) [periplasm] + H+ [periplasm] → AMP [cytoplasm] + Diphosphate [cytoplasm] + H+ [cytoplasm] + Hexanoyl-CoA (n-C6:0CoA) [cytoplasm] | several | 6.2.1.3 | fadD or fadK | -
FACOAE60: fatty-acid-CoA thioesterase (hexanoate) | H2O + Hexanoyl-CoA (n-C6:0CoA) → H+ + Coenzyme A + Hexanoate (n-C6:0) | cytoplasm | - | tesB | -
G1PACT: glucosamine-1-phosphate N-acetyltransferase | D-Glucosamine 1-phosphate + Acetyl-CoA → H+ + Coenzyme A + N-Acetyl-D-glucosamine 1-phosphate | cytoplasm | 2.3.1.157 | glmU | -
UAGDP: UDP-N-acetylglucosamine diphosphorylase | UTP + H+ + N-Acetyl-D-glucosamine 1-phosphate → Diphosphate + UDP-N-acetyl-D-glucosamine | cytoplasm | 2.7.7.23 | glmU | -
UAG2E: UDP-N-acetylglucosamine 2-epimerase | UDP-N-acetyl-D-glucosamine ⇌ UDP-N-acetyl-D-mannosamine | cytoplasm | 5.1.3.14 | wecB | -
UACMAMO: UDP-N-acetyl-D-mannosamine oxidoreductase | 2 Nicotinamide adenine dinucleotide + UDP-N-acetyl-D-mannosamine + H2O → 3 H+ + UDP-N-acetyl-D-mannosaminouronate + 2 Nicotinamide adenine dinucleotide - reduced | cytoplasm | 1.1.1.336 | wecC | -
ACMAMUT: UDP-N-acetyl-D-mannosaminuronic acid transferase | UDP-N-acetyl-D-mannosaminouronate + Undecaprenyl diphospho N-acetyl-glucosamine → Undecaprenyl-diphospho-N-acetylglucosamine-N-acetylmannosaminuronate + H+ + UDP | cytoplasm | 2.4.1.180 | rffM | -
UAGCVT: UDP-N-acetylglucosamine 1-carboxyvinyltransferase | UDP-N-acetyl-D-glucosamine + Phosphoenolpyruvate → UDP-N-acetyl-3-O-(1-carboxyvinyl)-D-glucosamine + Phosphate | cytoplasm | 2.5.1.7 | murA | -
UAPGR: UDP-N-acetylenolpyruvoylglucosamine reductase | H+ + Nicotinamide adenine dinucleotide phosphate - reduced + UDP-N-acetyl-3-O-(1-carboxyvinyl)-D-glucosamine → Nicotinamide adenine dinucleotide phosphate + UDP-N-acetylmuramate | cytoplasm | 1.1.1.158 | murB | -
UAMAS: UDP-N-acetylmuramoyl-L-alanine synthetase | ATP + UDP-N-acetylmuramate + L-Alanine → H+ + Phosphate + ADP + UDP-N-acetylmuramoyl-L-alanine | cytoplasm | 6.3.2.8 | murC | -
UAMAGS: UDP-N-acetylmuramoyl-L-alanyl-D-glutamate synthetase | D-Glutamate + ATP + UDP-N-acetylmuramoyl-L-alanine → H+ + UDP-N-acetylmuramoyl-L-alanyl-D-glutamate + Phosphate + ADP | cytoplasm | 6.3.2.9 | murD | -
UAAGDS: UDP-N-acetylmuramoyl-L-alanyl-D-glutamyl-meso-2,6-diaminopimelate synthetase | ATP + meso-2,6-Diaminoheptanedioate + UDP-N-acetylmuramoyl-L-alanyl-D-glutamate → H+ + Phosphate + ADP + UDP-N-acetylmuramoyl-L-alanyl-D-gamma-glutamyl-meso-2,6-diaminopimelate | cytoplasm | 6.3.2.13 | murE | -
ACGAMT: UDP-N-acetylglucosamine:undecaprenylphosphate N-acetylglucosamine -1-phosphate transferase | UDP-N-acetyl-D-glucosamine + Undecaprenyl phosphate → UMP + Undecaprenyl diphospho N-acetyl-glucosamine | cytoplasm | - | wecA | -
FACOAL141t2pp: fatty-acid-CoA ligase (tetradecenoate transport via vectoral Co-A coupling) | tetradecenoate (n-C14:1) [periplasm] + Coenzyme A [cytoplasm] + ATP [cytoplasm] + H+ [periplasm] → AMP [cytoplasm] + Diphosphate [cytoplasm] + Tetradecenoyl-CoA (n-C14:1CoA) [cytoplasm] + H+ [cytoplasm] | several | 6.2.1.3 | fadK or fadD | -
FACOAE141: fatty-acid-CoA thioesterase (tetradecenoate) | Tetradecenoyl-CoA (n-C14:1CoA) + H2O → H+ + Coenzyme A + tetradecenoate (n-C14:1) | cytoplasm | - | tesB | -
FACOAL80t2pp: fatty-acid-CoA ligase (octanoate transport via vectoral Co-A coupling) | Coenzyme A [cytoplasm] + ATP [cytoplasm] + octanoate (n-C8:0) [periplasm] + H+ [periplasm] → AMP [cytoplasm] + Diphosphate [cytoplasm] + H+ [cytoplasm] + Octanoyl-CoA (n-C8:0CoA) [cytoplasm] | several | 6.2.1.3 | fadD or fadK | -
FACOAE80: fatty-acid-CoA thioesterase (octanoate) | H2O + Octanoyl-CoA (n-C8:0CoA) → H+ + Coenzyme A + octanoate (n-C8:0) | cytoplasm | - | tesB | -
UDPGALM: UDPgalactopyranose mutase | UDPgalactose → UDP-D-galacto-1,4-furanose | cytoplasm | 5.4.99.9 | glf | -
FACOAL160t2pp: fatty-acid-CoA ligase (hexadecanoate transport via vectoral Co-A coupling) | Coenzyme A [cytoplasm] + ATP [cytoplasm] + H+ [periplasm] + Hexadecanoate (n-C16:0) [periplasm] → AMP [cytoplasm] + Diphosphate [cytoplasm] + H+ [cytoplasm] + Palmitoyl-CoA (n-C16:0CoA) [cytoplasm] | several | 6.2.1.3 | fadK or fadD | -
FACOAE160: fatty-acid-CoA thioesterase (hexadecanoate) | Palmitoyl-CoA (n-C16:0CoA) + H2O → Hexadecanoate (n-C16:0) + H+ + Coenzyme A | cytoplasm | 3.1.2.2, 3.1.2.22 | tesB | -
UDCPDP: undecaprenyl-diphosphatase | Undecaprenyl diphosphate + H2O → H+ + Phosphate + Undecaprenyl phosphate | cytoplasm | 3.6.1.27 | (ybjG or pgpB) or bacA | -
FACOAL181t2pp: fatty-acid-CoA ligase (octadecenoate transport via vectoral Co-A coupling) | Coenzyme A [cytoplasm] + ATP [cytoplasm] + octadecenoate (n-C18:1) [periplasm] + H+ [periplasm] → AMP [cytoplasm] + Diphosphate [cytoplasm] + H+ [cytoplasm] + Octadecenoyl-CoA (n-C18:1CoA) [cytoplasm] | several | 6.2.1.3 | fadD or fadK | -
FACOAE181: fatty-acid-CoA thioesterase (octadecenoate) | Octadecenoyl-CoA (n-C18:1CoA) + H2O → H+ + Coenzyme A + octadecenoate (n-C18:1) | cytoplasm | - | tesB | -
ETHAAL: Ethanolamine ammonia-lyase | Ethanolamine → Acetaldehyde + Ammonium | cytoplasm | 4.3.1.7 | eutC and eutB | -
GDPMNP: GDP-mannose phyrophosphatase | GDP-D-mannose + H2O → 2 H+ + D-Mannose 1-phosphate + GMP | cytoplasm | 3.6.1.-, 3.6.1.21 | nudK | -
MAN1PT2: mannose-1-phosphate guanylyltransferase (GDP) | GDP + H+ + D-Mannose 1-phosphate → GDP-D-mannose + Phosphate | cytoplasm | 2.7.7.22 | cpsB | -
GDPMNH: GDP-mannose mannosyl hydrolase | GDP-D-mannose + H2O → GDP + H+ + D-Mannose | cytoplasm | - | gmm | -
GMAND: GDP-D-mannose dehydratase | GDP-D-mannose → GDP-4-dehydro-6-deoxy-D-mannose + H2O | cytoplasm | 4.2.1.47 | gmd | -
GDMANE: GDP-4-dehydro-6-deoxy-D-mannose epimerase | GDP-4-dehydro-6-deoxy-D-mannose → GDP-4-oxo-L-fucose | cytoplasm | 5 | fcl | -
GOFUCR: GDP-4-oxo-L-fucose reductase | H+ + Nicotinamide adenine dinucleotide phosphate - reduced + GDP-4-oxo-L-fucose → GDP-L-fucose + Nicotinamide adenine dinucleotide phosphate | cytoplasm | 1.1.1.271 | fcl | -